Pyrimidine catabolism in Anaerococcus lactolyticus S7 1 13
Subsystem of AGORA2 Anaerococcus lactolyticus S7 1 13, a genome-scale metabolic model of Anaerococcus lactolyticus S7 1 13, version 2.01. It holds 7 reactions and 6 genes.

1. Cytosine Deaminase, EC 3.5.4.1
   cytosine + H2O + H+ => Ammonium + uracil  (cytosol)
   Genes: HMPREF1630_RS02890
   Rhea 20608; KEGG R00974; MetaNetX MNXR96927

2. Pyrimidine-Nucleoside Phosphorylase (Uracil), EC 2.4.2.2, 2.4.2.3
   phosphate + Uridine <=> alpha-D-Ribose 1-phosphate + uracil  (cytosol)
   Genes: HMPREF1630_RS02185 or HMPREF1630_RS02495
   Rhea 24391; KEGG R01876; MetaNetX MNXR103377

3. Cytidine Deaminase, EC 3.5.4.5
   Cytidine + H2O + H+ => Ammonium + Uridine  (cytosol)
   Genes: HMPREF1630_RS03970
   Rhea 16072; KEGG R01878; MetaNetX MNXR97039

4. DCMP Deaminase, EC 3.5.4.12
   dCMP + H2O + H+ <=> dUMP + Ammonium  (cytosol)
   Genes: HMPREF1630_RS02505
   Rhea 22927; KEGG R01663; MetaNetX MNXR97185

5. Deoxycytidine Deaminase, EC 3.5.4.5
   Deoxycytidine + H2O + H+ => Deoxyuridine + Ammonium  (cytosol)
   Genes: HMPREF1630_RS03970
   Rhea 13436; KEGG R02485; MetaNetX MNXR97207

6. DUTP Diphosphatase, EC 3.6.1.-, 3.6.1.23, 3.6.1.9
   dUTP + H2O => dUMP + H+ + Diphosphate  (cytosol)
   Genes: HMPREF1630_RS08940
   Rhea 10251; KEGG R02100; MetaNetX MNXR97822

7. 5-Methylcytosine aminohydrolase, EC 3.5.4.1
   5-Methylcytosine + H2O + H+ => Ammonium + Thymine  (cytosol)
   Genes: HMPREF1630_RS02890
   MetaNetX MNXR83288

Genes: HMPREF1630_RS02890, HMPREF1630_RS03970, HMPREF1630_RS02505, HMPREF1630_RS08940, HMPREF1630_RS02185, HMPREF1630_RS02495